folate polyglutamylation in an organism or community that the file does not name
Subsystem of filtered-Reactions.tbl (DriesClose/Validation-PaRMMoSaHN), a genome-scale metabolic model of an organism or community that the file does not name. It holds 7 reactions and 3 genes.

- ATP + L-Glutamate + Dihydropteroate => Phosphate + H+ + ADP + Dihydrofolate in the cytosol. 7,8-dihydropteroate:L-glutamate ligase (ADP-forming) (EC 6.3.2.12), encoded by KDHFCO_06995.
- ATP + L-Glutamate + Tetrahydrofolate => Phosphate + H+ + ADP + THF-L-glutamate in the cytosol. Tetrahydrofolate:L-glutamate gamma-ligase (ADP-forming) (EC 6.3.2.17), encoded by KDHFCO_06995.
- ATP + Formate + Tetrahydrofolate => Phosphate + ADP + 10-Formyltetrahydrofolate in the cytosol. Formate:tetrahydrofolate ligase (ADP-forming) (EC 6.3.4.3), encoded by KDHFCO_08270.
- ATP + L-Glutamate + 10-Formyltetrahydrofolate => Phosphate + H+ + ADP + 10-Formyl-THF-L-glutamate in the cytosol. 10-Formyltetrahydrofolate:L-glutamate ligase (ADP-forming) (EC 6.3.2.12), encoded by KDHFCO_06995.
- ATP + L-Glutamate + 10-Formyl-THF-L-glutamate => Phosphate + H+ + ADP + 10-Formyl-THF-polyglutamate in the cytosol. 10-Formyltetrahydrofolyl L-glutamate:L-glutamate gamma-ligase (ADP-forming) (EC 6.3.2.17), encoded by KDHFCO_06995.
- H2O + Glycine + 5-10-Methylenetetrahydrofolate <=> L-Serine + Tetrahydrofolate in the cytosol. 5,10-Methylenetetrahydrofolate:glycine hydroxymethyltransferase (EC 2.1.2.1), encoded by KDHFCO_02995.
- L-Serine + H4MPT => H2O + Glycine + 5,10-Methylenetetrahydromethanopterin in the cytosol. 5,10-methylenetetrahydromethanopterin:glycine hydroxymethyltransferase (EC 2.1.2.1), encoded by KDHFCO_02995. Closed in the default model.

Genes: KDHFCO_06995, KDHFCO_08270, KDHFCO_02995